Propanoate metabolism in Ligilactobacillus animalis KCTC 3501 = DSM 20602
Subsystem of Lactobacillus animalis KCTC 3501 = DSM 20602 (Tjmoutinho/Lactobacillus), a genome-scale metabolic model of Ligilactobacillus animalis KCTC 3501 = DSM 20602. It holds 9 reactions and 12 genes.
The model file names no subsystems; reactions are grouped by the subsystem or pathway that their identifiers have in BiGG, VMH, KEGG or MetaCyc, so a group may be only a fragment of its pathway.

1. (S)-2-Methyl-3-oxopropanoyl-CoA:pyruvate carboxyltransferase (rxn00678_c), EC 2.1.3.1
   Pyruvate + D-methylmalonyl-CoA <-> Oxaloacetate + Propionyl-CoA  (cytosol)
   Genes: 930942_._11_._peg_._158

2. Malonyl-CoA:pyruvate carboxytransferase (rxn00258_c), EC 2.1.3.1
   Pyruvate + Malonyl-CoA <-> Acetyl-CoA + Oxaloacetate  (cytosol)
   Genes: 930942_._11_._peg_._158

3. propanoyl-CoA:formate C-propanoyltransferase (rxn04794_c), EC 2.3.1.-, 2.3.1.54
   CoA + 2-Oxobutyrate <-> Formate + Propionyl-CoA  (cytosol)
   Genes: 930942_._11_._peg_._1113 or 930942_._11_._peg_._617

4. propanoyl-CoA:phosphate propanoyltransferase (rxn00670_c), EC 2.3.1.-, 2.3.1.222, 2.3.1.8
   Phosphate + Propionyl-CoA <-> CoA + Propionyl phosphate  (cytosol)
   Genes: 930942_._11_._peg_._1815

5. ATP:propanoate phosphotransferase (rxn00985_c), EC 2.7.2.1, 2.7.2.15
   ATP + Propionate <-> ADP + Propionyl phosphate  (cytosol)
   Genes: 930942_._11_._peg_._1144 or 930942_._11_._peg_._1259 or 930942_._11_._peg_._370

6. 3-oxopropanoate:NADP+ oxidoreductase (CoA-malonylating) (rxn00532_c), EC 1.2.1.-, 1.2.1.18, 1.2.1.75
   NADP + CoA + 3-Oxopropanoate <-> NADPH + H+ + Malonyl-CoA  (cytosol)
   Genes: 930942_._11_._peg_._215

7. Propane-1,2-diol:NAD+ oxidoreductase (rxn01615_c), EC 1.1.1.77
   NAD + 1,2-Propanediol <-> NADH + H+ + L-Lactaldehyde  (cytosol)
   Genes: 930942_._11_._peg_._1222 or 930942_._11_._peg_._1222

8. (S)-Methylmalonyl-CoA hydrolase (rxn01995_c), EC 3.1.2.17
   H2O + D-methylmalonyl-CoA <-> CoA + H+ + Methylmalonate  (cytosol)
   Genes: 930942_._11_._peg_._622

9. 2-Hydroxybutyrate:NAD+ oxidoreductase (rxn00741_c), EC 1.1.1.27
   NAD + 2-Hydroxybutyrate <-> NADH + H+ + 2-Oxobutyrate  (cytosol)
   Genes: 930942_._11_._peg_._1693 or 930942_._11_._peg_._950

Genes: 930942_._11_._peg_._158, 930942_._11_._peg_._1113, 930942_._11_._peg_._617, 930942_._11_._peg_._215, 930942_._11_._peg_._1815, 930942_._11_._peg_._1222, 930942_._11_._peg_._1144, 930942_._11_._peg_._1259, 930942_._11_._peg_._370, 930942_._11_._peg_._622, 930942_._11_._peg_._1693, 930942_._11_._peg_._950